Squalene and cholesterol synthesis in Lactobacillus johnsonii pf01
Subsystem of AGORA2 Lactobacillus johnsonii pf01, a genome-scale metabolic model of Lactobacillus johnsonii pf01, version 2.01. It holds 6 reactions and 13 genes.
Reactions are grouped by the subsystem they have in other AGORA2 strains.

1. Hydroxymethylglutaryl CoA reductase (ir), EC 1.1.1.88
   2 H+ + Hydroxymethylglutaryl-CoA + 2 NADH → CoA + (R)-mevalonate + 2 NAD+  (cytoplasm)
   Genes: WP_004897760.1 or PF01_RS05195
   MetaNetX MNXR14942

2. Mevalonate Kinase (ATP) Cytosol
   ATP + (R)-mevalonate → (R)-5-phosphonatomevalonate(3-) + ADP + H+  (cytoplasm)
   Genes: WP_004897288.1 or PF01_RS03040 or PF01_RS07410 or WP_004898296.1
   MetaNetX MNXR3507

3. Phosphomevalonate Kinase, Cytosol
   (R)-5-phosphonatomevalonate(3-) + ATP → (R)-5-Diphosphomevalonate + ADP  (cytoplasm)
   Genes: WP_004897284.1 or PF01_RS03030
   MetaNetX MNXR69766

4. Diphosphomevalonate Decarboxylase, Cytosol
   (R)-5-Diphosphomevalonate + ATP → ADP + CO2 + Isopentenyl diphosphate + phosphate  (cytoplasm)
   Genes: PF01_RS03035 or WP_004897286.1
   MetaNetX MNXR68753

5. Isopentenyl-Diphosphate D-Isomerase, EC 5.3.3.2
   Isopentenyl diphosphate ⇌ Dimethylallyl diphosphate  (cytoplasm)
   Genes: PF01_RS03025
   Rhea 23287; KEGG R01123; MetaNetX MNXR100796

6. Hydroxymethylglutaryl CoA synthase, EC 2.3.3.10
   CoA + H+ + Hydroxymethylglutaryl-CoA ⇌ Acetoacetyl-CoA + Acetyl-CoA + H2O  (cytoplasm)
   Genes: WP_004897759.1 or PF01_RS05190
   MetaNetX MNXR100660

Genes: PF01_RS03035, WP_004897286.1, WP_004897760.1, PF01_RS05195, WP_004897759.1, PF01_RS05190, PF01_RS03025, WP_004897288.1, PF01_RS03040, PF01_RS07410, WP_004898296.1, WP_004897284.1, PF01_RS03030